target_model_temp_malcoa (kaist-sbml/gem): Steroid degradation
Organism: an organism or community that the file does not name
3 reactions and 2 genes.

1. 5-androstene-3,17-dione delta5-delta4-isomerase
   androstenedione ⇌ 5-Androstene-3,17-dione  (cytoplasm)
   Genes: SVEN_RS22650

2. Cholesterol:oxygen oxidoreductase
   cholesterol + O2 ⇌ Cholest-4-en-3-one + Hydrogen peroxide  (cytoplasm)
   Genes: SVEN_RS01045

3. cholesterol:NAD+ 3-oxidoreductase;
   Cholest-4-en-3-one + H+ + NADH ⇌ NAD+ + cholesterol  (cytoplasm)
   Genes: SVEN_RS22650